ethylbenzene degradation (anaerobic) in an organism or community that the file does not name
Subsystem of GCA_002925905.1 (dienerlab/2026_strain_course), a genome-scale metabolic model of an organism or community that the file does not name. It holds 19 reactions and 5 genes.

1. Succinyl-CoA:acetyl-CoA C-acyltransferase, EC 2.3.1.16, 2.3.1.9
   CoA + 3-Oxoadipyl-CoA → Acetyl-CoA + Succinyl-CoA  (cytosol)
   Genes: PRDB01000001_1_454 or PRDB01000006_1_122 or PRDB01000007_1_12 or PRDB01000009_1_35 or PRDB01000015_1_96

2. acetyl-CoA:propanoyl-CoA 2-C-acetyltransferase, EC 2.3.1.16, 2.3.1.9
   Acetyl-CoA + Propionyl-CoA ⇌ CoA + 2-Methylacetoacetyl-CoA  (cytosol)
   Genes: PRDB01000001_1_454 or PRDB01000006_1_122 or PRDB01000007_1_12 or PRDB01000009_1_35 or PRDB01000015_1_96

3. butanoyl-CoA:acetyl-CoA C-butanoyltransferase, EC 2.3.1.16, 2.3.1.9
   Acetyl-CoA + Butyryl-CoA ⇌ CoA + 3-Oxohexanoyl-CoA  (cytosol)
   Genes: PRDB01000001_1_454 or PRDB01000006_1_122 or PRDB01000007_1_12 or PRDB01000009_1_35 or PRDB01000015_1_96

4. Octanoyl-CoA:acetyl-CoA C-acyltransferase, EC 2.3.1.16, 2.3.1.9
   Acetyl-CoA + Octanoyl-CoA ⇌ CoA + 3-Oxodecanoyl-CoA  (cytosol)
   Genes: PRDB01000001_1_454 or PRDB01000006_1_122 or PRDB01000007_1_12 or PRDB01000009_1_35 or PRDB01000015_1_96

5. myristoyl-CoA:acetylCoA C-myristoyltransferase, EC 2.3.1.16, 2.3.1.9
   Acetyl-CoA + Myristoyl-CoA ⇌ CoA + 3-Oxopalmitoyl-CoA  (cytosol)
   Genes: PRDB01000001_1_454 or PRDB01000006_1_122 or PRDB01000007_1_12 or PRDB01000009_1_35 or PRDB01000015_1_96

6. Decanoyl-CoA:acetyl-CoA C-acyltransferase, EC 2.3.1.16, 2.3.1.9
   Acetyl-CoA + Decanoyl-CoA ⇌ CoA + 3-Oxododecanoyl-CoA  (cytosol)
   Genes: PRDB01000001_1_454 or PRDB01000006_1_122 or PRDB01000007_1_12 or PRDB01000009_1_35 or PRDB01000015_1_96

7. Hexanoyl-CoA:acetyl-CoA C-acyltransferase, EC 2.3.1.16, 2.3.1.9
   Acetyl-CoA + Hexanoyl-CoA ⇌ CoA + 3-Oxooctanoyl-CoA  (cytosol)
   Genes: PRDB01000001_1_454 or PRDB01000006_1_122 or PRDB01000007_1_12 or PRDB01000009_1_35 or PRDB01000015_1_96

8. rxn03796, EC 2.3.1.16, 2.3.1.9
   CoA + Benzoyl acetyl-CoA ⇌ H+ + Acetyl-CoA + Benzoyl-CoA  (cytosol)
   Genes: PRDB01000001_1_454 or PRDB01000006_1_122 or PRDB01000007_1_12 or PRDB01000009_1_35 or PRDB01000015_1_96

9. Acyl-CoA:acetyl-CoA C-acyltransferase, EC 2.3.1.16, 2.3.1.9
   Acetyl-CoA + Acyl-CoA ⇌ CoA + 3-Oxoacyl-CoA  (cytosol)
   Genes: PRDB01000001_1_454 or PRDB01000006_1_122 or PRDB01000007_1_12 or PRDB01000009_1_35 or PRDB01000015_1_96

10. Lauroyl-CoA:acetyl-CoA C-acyltransferase, EC 2.3.1.16, 2.3.1.9
   Acetyl-CoA + Lauroyl-CoA ⇌ CoA + 3-Oxotetradecanoyl-CoA  (cytosol)
   Genes: PRDB01000001_1_454 or PRDB01000006_1_122 or PRDB01000007_1_12 or PRDB01000009_1_35 or PRDB01000015_1_96

11. rxn07681, EC 2.3.1.16, 2.3.1.9
   Acetyl-CoA + OPC6-CoA ⇌ CoA + 3-Oxo-OPC8-CoA  (cytosol)
   Genes: PRDB01000001_1_454 or PRDB01000006_1_122 or PRDB01000007_1_12 or PRDB01000009_1_35 or PRDB01000015_1_96

12. rxn07685, EC 2.3.1.16, 2.3.1.9
   Acetyl-CoA + OPC4-CoA ⇌ CoA + 3-Oxo-OPC6-CoA  (cytosol)
   Genes: PRDB01000001_1_454 or PRDB01000006_1_122 or PRDB01000007_1_12 or PRDB01000009_1_35 or PRDB01000015_1_96

13. rxn07689, EC 2.3.1.16, 2.3.1.9
   Acetyl-CoA + (+)-7-Isojasmonic acid CoA ⇌ CoA + 3-Oxo-OPC4-CoA  (cytosol)
   Genes: PRDB01000001_1_454 or PRDB01000006_1_122 or PRDB01000007_1_12 or PRDB01000009_1_35 or PRDB01000015_1_96

14. rxn07727, EC 2.3.1.16, 2.3.1.9
   Acetyl-CoA + (4Z,7Z,10Z,13Z,16Z,19Z)-Docosahexaenoyl-CoA ⇌ CoA + (6Z,9Z,12Z,15Z,18Z,21Z)-3-Oxotetracosahexa-6,9,12,15,18,21-enoyl-CoA  (cytosol)
   Genes: PRDB01000001_1_454 or PRDB01000006_1_122 or PRDB01000007_1_12 or PRDB01000009_1_35 or PRDB01000015_1_96

15. rxn07743, EC 2.3.1.16, 2.3.1.9
   Acetyl-CoA + (4Z,7Z,10Z,13Z,16Z)-Docosapentaenoyl-CoA ⇌ CoA + (6Z,9Z,12Z,15Z,18Z)-3-Oxotetracosapenta-6,9,12,15,18-enoyl-CoA  (cytosol)
   Genes: PRDB01000001_1_454 or PRDB01000006_1_122 or PRDB01000007_1_12 or PRDB01000009_1_35 or PRDB01000015_1_96

16. 7-methyl-3-oxo-6-octenoyl-CoA:acetyl-CoA C-acyltransferase, EC 2.3.1.16, 2.3.1.9
   CoA + 7-Methyl-3-oxo-6-octenoyl-CoA ⇌ Acetyl-CoA + 5-Methylhex-4-enoyl-CoA  (cytosol)
   Genes: PRDB01000001_1_454 or PRDB01000006_1_122 or PRDB01000007_1_12 or PRDB01000009_1_35 or PRDB01000015_1_96

17. 3-methylcrotonyl-CoA:acetyl-CoA C-acyltransferase, EC 2.3.1.16, 2.3.1.9
   CoA + 5-Methyl-3-oxo-4-hexenoyl-CoA ⇌ H+ + Acetyl-CoA + Dimethylacryloyl-CoA  (cytosol)
   Genes: PRDB01000001_1_454 or PRDB01000006_1_122 or PRDB01000007_1_12 or PRDB01000009_1_35 or PRDB01000015_1_96

18. acetyl-CoA C-acyltransferase, putative / 3-ketoacyl-CoA thiolase, putative, EC 2.3.1.16, 2.3.1.9
   CoA + 3alpha,7alpha-Dihydroxy-5beta-24-oxocholestanoyl-CoA → Propionyl-CoA + Chenodeoxyglycocholoyl-CoA  (cytosol)
   Genes: PRDB01000001_1_454 or PRDB01000006_1_122 or PRDB01000007_1_12 or PRDB01000009_1_35 or PRDB01000015_1_96

19. 3-ketoacyl-CoA thiolase, EC 2.3.1.16, 2.3.1.9
   CoA + 3-Oxostearoyl-CoA → H+ + Acetyl-CoA + Palmitoyl-CoA  (cytosol)
   Genes: PRDB01000001_1_454 or PRDB01000006_1_122 or PRDB01000007_1_12 or PRDB01000009_1_35 or PRDB01000015_1_96

Genes: PRDB01000001_1_454, PRDB01000006_1_122, PRDB01000007_1_12, PRDB01000009_1_35, PRDB01000015_1_96